A KEGG organism pathway
Organism: Peribacillus sp. R9-11 (Prokaryotes > Bacteria > Bacilli > Peribacillus) (part 3 of 3)
Derived from the reference map by orthology, which does not show that the pathway is active here.

Further reactions
* L-Glutamate 5-semialdehyde <=> L-Glutamyl 5-phosphate. L-Glutamate 5-semialdehyde + Orthophosphate + NADP+ <=> L-Glutamyl 5-phosphate + NADPH + H+ (R03313, EC 1.2.1.41). Catalysed by glutamate-5-semialdehyde dehydrogenase: RE409_17545.
* N-Acetyl-L-glutamate 5-semialdehyde <=> N-Acetyl-L-glutamate 5-phosphate. N-Acetyl-L-glutamate 5-semialdehyde + Orthophosphate + NADP+ <=> N-Acetyl-L-glutamate 5-phosphate + NADPH + H+ (R03443, EC 1.2.1.38). Catalysed by N-acetyl-gamma-glutamyl-phosphate reductase: argC (RE409_06760).
* S-Adenosylmethioninamine + Putrescine <=> Spermidine. S-Adenosylmethioninamine + Putrescine <=> 5'-Methylthioadenosine + Spermidine (R01920, EC 2.5.1.16). Catalysed by spermidine synthase: speE (RE409_26850).
* sn-Glycerol 3-phosphate <=> Glycerone phosphate. sn-Glycerol 3-phosphate + NAD+ <=> Glycerone phosphate + NADH + H+ (R00842, EC 1.1.1.94). Catalysed by glycerol-3-phosphate dehydrogenase (NAD(P)+): RE409_18000.
* sn-Glycerol 3-phosphate <=> Glycerone phosphate. sn-Glycerol 3-phosphate + NADP+ <=> Glycerone phosphate + NADPH + H+ (R00844, EC 1.1.1.94). Catalysed by glycerol-3-phosphate dehydrogenase (NAD(P)+): RE409_18000.
* sn-Glycerol 3-phosphate <=> Glycerone phosphate. sn-Glycerol 3-phosphate + FAD <=> Glycerone phosphate + FADH2 (R00848, EC 1.1.5.3). Catalysed by glycerol-3-phosphate dehydrogenase: RE409_24605.
* sn-Glycerol 3-phosphate <=> 1-Acyl-sn-glycerol 3-phosphate. Acyl phosphate + sn-Glycerol 3-phosphate <=> 1-Acyl-sn-glycerol 3-phosphate + Orthophosphate (R12241, EC 2.3.1.275). Catalysed by acyl phosphate:glycerol-3-phosphate acyltransferase: plsY (RE409_12475), plsY (RE409_23815).
* D-Ribulose 5-phosphate <=> D-Xylulose 5-phosphate (R01529, EC 5.1.3.1). Catalysed by ribulose-phosphate 3-epimerase: rpe (RE409_08530).
* 2-Polyprenyl-6-methoxy-1,4-benzoquinone <=> 2-Polyprenyl-3-methyl-6-methoxy-1,4-benzoquinone. 2-Polyprenyl-6-methoxy-1,4-benzoquinone + S-Adenosyl-L-methionine <=> 2-Polyprenyl-3-methyl-6-methoxy-1,4-benzoquinone + S-Adenosyl-L-homocysteine (R08774). Catalysed by demethylmenaquinone methyltransferase / 2-methoxy-6-polyprenyl-1,4-benzoquinol methylase: RE409_17945.
* D-Fructose 6-phosphate <=> D-Fructose 1,6-bisphosphate. ATP + D-Fructose 6-phosphate <=> ADP + D-Fructose 1,6-bisphosphate (R00756, EC 2.7.1.11). Catalysed by 6-phosphofructokinase 1: pfkA (RE409_20770).
* D-Fructose 1,6-bisphosphate <=> Glycerone phosphate + D-Glyceraldehyde 3-phosphate (R01068, EC 4.1.2.13). Catalysed by fructose-bisphosphate aldolase, class II: RE409_04585, RE409_26760.
* D-Glyceraldehyde 3-phosphate <=> Glycerone phosphate (R01015, EC 5.3.1.1). Catalysed by triosephosphate isomerase (TIM): tpiA (RE409_25840).
* D-Glyceraldehyde 3-phosphate <=> 3-Phospho-D-glyceroyl phosphate. D-Glyceraldehyde 3-phosphate + Orthophosphate + NAD+ <=> 3-Phospho-D-glyceroyl phosphate + NADH + H+ (R01061, EC 1.2.1.12, 1.2.1.59). Catalysed by glyceraldehyde 3-phosphate dehydrogenase (phosphorylating): gap (RE409_25850); glyceraldehyde-3-phosphate dehydrogenase (NAD(P)+) (phosphorylating): RE409_20680.
* D-Glyceraldehyde 3-phosphate <=> 3-Phospho-D-glyceroyl phosphate. D-Glyceraldehyde 3-phosphate + Orthophosphate + NADP+ <=> 3-Phospho-D-glyceroyl phosphate + NADPH + H+ (R01063, EC 1.2.1.59). Catalysed by glyceraldehyde-3-phosphate dehydrogenase (NAD(P)+) (phosphorylating): RE409_20680.
* D-Glyceraldehyde 3-phosphate + D-Fructose 6-phosphate <=> D-Erythrose 4-phosphate + D-Xylulose 5-phosphate. D-Fructose 6-phosphate + D-Glyceraldehyde 3-phosphate <=> D-Erythrose 4-phosphate + D-Xylulose 5-phosphate (R01067, EC 2.2.1.1). Catalysed by transketolase: tkt (RE409_10430).
* D-Glyceraldehyde 3-phosphate + Sedoheptulose 7-phosphate <=> D-Xylulose 5-phosphate + D-Ribose 5-phosphate. Sedoheptulose 7-phosphate + D-Glyceraldehyde 3-phosphate <=> D-Ribose 5-phosphate + D-Xylulose 5-phosphate (R01641, EC 2.2.1.1). Catalysed by transketolase: tkt.
* D-Ribose 5-phosphate <=> 5-Phospho-alpha-D-ribose 1-diphosphate. ATP + D-Ribose 5-phosphate <=> AMP + 5-Phospho-alpha-D-ribose 1-diphosphate (R01049, EC 2.7.6.1). Catalysed by ribose-phosphate pyrophosphokinase: RE409_00300.
* D-Ribose 5-phosphate <=> D-Ribulose 5-phosphate (R01056, EC 5.3.1.6). Catalysed by ribose 5-phosphate isomerase B: rpiB (RE409_26620).
* D-Glyceraldehyde 3-phosphate + Sedoheptulose 7-phosphate <=> D-Erythrose 4-phosphate + D-Fructose 6-phosphate. Sedoheptulose 7-phosphate + D-Glyceraldehyde 3-phosphate <=> D-Erythrose 4-phosphate + D-Fructose 6-phosphate (R08575, EC 2.2.1.2). Catalysed by transaldolase: fsa (RE409_26755).
* D-Fructose 6-phosphate <=> D-Fructose 1,6-bisphosphate. D-Fructose 1,6-bisphosphate + H2O <=> D-Fructose 6-phosphate + Orthophosphate (R00762, EC 3.1.3.11). Catalysed by fructose-1,6-bisphosphatase II: glpX (RE409_26745).
* L-2-Aminoadipate <=> 2-Oxoadipate. L-2-Aminoadipate + 2-Oxoglutarate <=> 2-Oxoadipate + L-Glutamate (R01939, EC 2.6.1.39). Catalysed by 2-aminoadipate transaminase: RE409_14455.
* 2-Oxoadipate <=> Glutaryl-CoA. 2-Oxoadipate + CoA + NAD+ <=> Glutaryl-CoA + CO2 + NADH + H+ (R01933, EC 1.2.1.-). Catalysed by dihydrolipoyl dehydrogenase: lpdA; 2-oxoglutarate dehydrogenase E2 component (dihydrolipoamide succinyltransferase): odhB.
* Indole <=> L-Tryptophan. L-Serine + Indole <=> L-Tryptophan + H2O (R00674, EC 4.2.1.20). Catalysed by tryptophan synthase alpha chain: trpA; tryptophan synthase beta chain: trpB.
* S-Adenosyl-L-methionine <=> S-Adenosylmethioninamine. S-Adenosyl-L-methionine + H+ <=> S-Adenosylmethioninamine + CO2 (R00178, EC 4.1.1.50). Catalysed by S-adenosylmethionine decarboxylase: speD (RE409_15330), speD (RE409_20675).
* 2,3,4,5-Tetrahydrodipicolinate <=> N-Acetyl-L-2-amino-6-oxopimelate. 2,3,4,5-Tetrahydrodipicolinate + Acetyl-CoA + H2O <=> N-Acetyl-L-2-amino-6-oxopimelate + CoA (R04364, EC 2.3.1.89). Catalysed by tetrahydrodipicolinate N-acetyltransferase: dapD (RE409_07880).
* L-Arginine <=> Urea + L-Ornithine. L-Arginine + H2O <=> L-Ornithine + Urea (R00551, EC 3.5.3.1). Catalysed by arginase: rocF (RE409_01060), rocF (RE409_15235).
* L-Arginine <=> Agmatine. L-Arginine <=> Agmatine + CO2 (R00566, EC 4.1.1.19). Catalysed by arginine decarboxylase: RE409_07975.
* Agmatine <=> Putrescine. Agmatine + H2O <=> Putrescine + Urea (R01157, EC 3.5.3.11). Catalysed by agmatinase: speB (RE409_04620), speB (RE409_11345), speB (RE409_14745), speB (RE409_15040), speB (RE409_26845).
* Propanoyl-CoA <=> (S)-Methylmalonyl-CoA. ATP + Propanoyl-CoA + HCO3- <=> ADP + Orthophosphate + (S)-Methylmalonyl-CoA (R01859, EC 6.4.1.3). Catalysed by propionyl-CoA carboxylase beta subunit: RE409_18490.
* Prephenate <=> 3-(4-Hydroxyphenyl)pyruvate. Prephenate + NAD+ <=> 3-(4-Hydroxyphenyl)pyruvate + CO2 + NADH + H+ (R01728, EC 1.3.1.12). Catalysed by prephenate dehydrogenase: RE409_17905.
* Isocitrate <=> Oxalosuccinate. Isocitrate + NADP+ <=> Oxalosuccinate + NADPH + H+ (R01899, EC 1.1.1.42). Catalysed by isocitrate dehydrogenase: icd (RE409_20730).
* Oxalosuccinate <=> 2-Oxoglutarate. Oxalosuccinate <=> 2-Oxoglutarate + CO2 (R00268, EC 1.1.1.42). Catalysed by isocitrate dehydrogenase: icd.
* (S)-Malate <=> Oxaloacetate. (S)-Malate + Quinone <=> Oxaloacetate + Hydroquinone (R00361, EC 1.1.5.4). Catalysed by malate dehydrogenase (quinone): RE409_22585.
* (S)-Malate <=> Fumarate. (S)-Malate <=> Fumarate + H2O (R01082, EC 4.2.1.2). Catalysed by fumarate hydratase, class I: RE409_02940; fumarate hydratase, class II: fumC (RE409_06115).
* D-Glucose 1-phosphate <=> alpha-D-Glucose 6-phosphate (R00959, EC 5.4.2.2). Catalysed by phosphoglucomutase: RE409_05265.
* alpha-D-Glucose 6-phosphate <=> beta-D-Glucose 6-phosphate (R02739, EC 5.3.1.9). Catalysed by glucose-6-phosphate isomerase: RE409_25065.
* beta-D-Glucose 6-phosphate <=> D-Glucono-1,5-lactone 6-phosphate. beta-D-Glucose 6-phosphate + NADP+ <=> D-Glucono-1,5-lactone 6-phosphate + NADPH + H+ (R02736, EC 1.1.1.363, 1.1.1.49). Catalysed by glucose-6-phosphate 1-dehydrogenase: zwf (RE409_18465), zwf (RE409_29065).
* D-Glucono-1,5-lactone 6-phosphate <=> 6-Phospho-D-gluconate. D-Glucono-1,5-lactone 6-phosphate + H2O <=> 6-Phospho-D-gluconate (R02035, EC 3.1.1.31). Catalysed by 6-phosphogluconolactonase: RE409_15745.
* 6-Phospho-D-gluconate <=> D-Ribulose 5-phosphate. 6-Phospho-D-gluconate + NADP+ <=> D-Ribulose 5-phosphate + CO2 + NADPH + H+ (R01528, EC 1.1.1.44). Catalysed by 6-phosphogluconate dehydrogenase: gnd (RE409_01725), gndA (RE409_18475), gnd (RE409_29070).
* 6-Phospho-D-gluconate <=> D-Ribulose 5-phosphate. 6-Phospho-D-gluconate + NAD+ <=> D-Ribulose 5-phosphate + CO2 + NADH + H+ (R10221, EC 1.1.1.343). Catalysed by 6-phosphogluconate dehydrogenase: gnd, gndA.
* beta-D-Glucose 6-phosphate <=> D-Glucono-1,5-lactone 6-phosphate. beta-D-Glucose 6-phosphate + NAD+ <=> D-Glucono-1,5-lactone 6-phosphate + NADH + H+ (R10907, EC 1.1.1.363). Catalysed by glucose-6-phosphate 1-dehydrogenase: zwf.
* alpha-D-Glucose 6-phosphate <=> beta-D-Fructose 6-phosphate (R02740, EC 5.3.1.9). Catalysed by glucose-6-phosphate isomerase: RE409_25065.
* alpha-D-Glucose 6-phosphate <=> D-Fructose 6-phosphate (R13199, EC 5.3.1.9). Catalysed by glucose-6-phosphate isomerase: RE409_25065.
* D-Glucose 1-phosphate <=> D-Glucose 6-phosphate (R08639, EC 5.4.2.2). Catalysed by phosphoglucomutase: RE409_05265.
* D-Glucose 6-phosphate <=> D-Glucose. ATP + D-Glucose <=> ADP + D-Glucose 6-phosphate (R00299, EC 2.7.1.2). Catalysed by glucokinase: RE409_00945, RE409_18890.
* D-Gluconic acid <=> 6-Phospho-D-gluconate. ATP + D-Gluconic acid <=> ADP + 6-Phospho-D-gluconate (R01737, EC 2.7.1.12). Catalysed by gluconokinase: gntK (RE409_01715), gntK (RE409_27010).
* D-Glucose 6-phosphate <=> D-Fructose 6-phosphate (R00771, EC 5.3.1.9). Catalysed by glucose-6-phosphate isomerase: RE409_25065.
* 1D-myo-Inositol 3-phosphate <=> myo-Inositol. 1D-myo-Inositol 3-phosphate + H2O <=> myo-Inositol + Orthophosphate (R01187, EC 3.1.3.25). Catalysed by myo-inositol-1(or 4)-monophosphatase: RE409_08035.
* myo-Inositol <=> 2,4,6/3,5-Pentahydroxycyclohexanone. myo-Inositol + NAD+ <=> 2,4,6/3,5-Pentahydroxycyclohexanone + NADH + H+ (R01183, EC 1.1.1.18). Catalysed by myo-inositol 2-dehydrogenase / D-chiro-inositol 1-dehydrogenase: iolG (RE409_06340), RE409_30165.
* Starch <=> Maltose + Dextrin. Starch <=> Dextrin + Maltose (R02112, EC 3.2.1.1, 3.2.1.133). Catalysed by alpha-amylase: RE409_27490; cyclomaltodextrinase / maltogenic alpha-amylase / neopullulanase: RE409_06665.
* Maltodextrin <=> Maltose. Maltodextrin + H2O <=> Maltose (R11262, EC 3.2.1.1, 3.2.1.133). Catalysed by alpha-amylase: RE409_27490; cyclomaltodextrinase / maltogenic alpha-amylase / neopullulanase: RE409_06665.
* L-Homoserine <=> O-Succinyl-L-homoserine. Succinyl-CoA + L-Homoserine <=> CoA + O-Succinyl-L-homoserine (R01777, EC 2.3.1.46). Catalysed by homoserine O-succinyltransferase/O-acetyltransferase: metA (RE409_16930).
* O-Succinyl-L-homoserine <=> Succinate + L-Cystathionine. O-Succinyl-L-homoserine + L-Cysteine <=> L-Cystathionine + Succinate (R03260, EC 2.5.1.48). Catalysed by cystathionine gamma-synthase: RE409_06110.
* Succinate <=> Succinyl-CoA. ATP + Succinate + CoA <=> ADP + Orthophosphate + Succinyl-CoA (R00405, EC 6.2.1.5). Catalysed by succinyl-CoA synthetase alpha subunit: sucD (RE409_08725); succinyl-CoA synthetase beta subunit: sucC (RE409_08720).
* Succinate <=> Fumarate. Quinone + Succinate <=> Hydroquinone + Fumarate (R02164, EC 1.3.5.1). Catalysed by succinate dehydrogenase flavoprotein subunit: sdhA (RE409_20380); succinate dehydrogenase iron-sulfur subunit: sdhB (RE409_20375); succinate dehydrogenase cytochrome b subunit: RE409_20385.
* Succinate <=> Succinyl-CoA. Succinyl-CoA + Acetate <=> Acetyl-CoA + Succinate (R10343, EC 2.8.3.18). Catalysed by succinyl-CoA:acetate CoA-transferase: RE409_02630.
* L-Threonine <=> Glycine. L-Threonine <=> Glycine + Acetaldehyde (R00751, EC 4.1.2.48). Catalysed by threonine aldolase: RE409_04360.
* L-Threonine <=> 2-Oxobutanoate. L-Threonine <=> 2-Oxobutanoate + Ammonia (R00996, EC 4.3.1.19). Catalysed by threonine dehydratase: ilvA.
* Penicillin <=> 6-Aminopenicillanate. Penicillin + H2O <=> Carboxylate + 6-Aminopenicillanate (R02170, EC 3.5.1.11). Catalysed by penicillin G amidase: RE409_06140, RE409_24995.
* Penicillin <=> Penicilloic acid. Penicillin + H2O <=> Penicilloic acid (R06363, EC 3.5.2.6). Catalysed by beta-lactamase class A: bla (RE409_28915).
* Fe-coproporphyrin III <=> Coproporphyrin III. Fe-coproporphyrin III + 2 H+ <=> Coproporphyrin III + Fe2+ (R11329, EC 4.99.1.9). Catalysed by protoporphyrin/coproporphyrin ferrochelatase: hemH.
* Aminofructose 6-phosphate <=> Iminoerythrose 4-phosphate. Aminofructose 6-phosphate + D-Ribose 5-phosphate <=> Iminoerythrose 4-phosphate + Sedoheptulose 7-phosphate (R06590, EC 2.2.1.1). Catalysed by transketolase: tkt.
* AMP <=> ADP. ATP + AMP <=> 2 ADP (R00127, EC 2.7.4.3). Catalysed by adenylate kinase: RE409_00815.
* IMP <=> 1-(5'-Phosphoribosyl)-5-formamido-4-imidazolecarboxamide. IMP + H2O <=> 1-(5'-Phosphoribosyl)-5-formamido-4-imidazolecarboxamide (R01127, EC 3.5.4.10). Catalysed by phosphoribosylaminoimidazolecarboxamide formyltransferase / IMP cyclohydrolase: purH (RE409_02040).
* IMP <=> Xanthosine 5'-phosphate. IMP + NAD+ + H2O <=> Xanthosine 5'-phosphate + NADH + H+ (R01130, EC 1.1.1.205). Catalysed by IMP dehydrogenase: guaB (RE409_00080).
* Xanthosine 5'-phosphate <=> Xanthine. Xanthosine 5'-phosphate + Diphosphate <=> Xanthine + 5-Phospho-alpha-D-ribose 1-diphosphate (R02142, EC 2.4.2.22, 2.4.2.8). Catalysed by hypoxanthine phosphoribosyltransferase: hpt (RE409_00415); xanthine phosphoribosyltransferase: RE409_17645.
* Xanthosine 5'-phosphate <=> Xanthosine. Xanthosine 5'-phosphate + H2O <=> Xanthosine + Orthophosphate (R02719, EC 3.1.3.5). Catalysed by 5'-nucleotidase: RE409_10940; 2',3'-cyclic-nucleotide 2'-phosphodiesterase / 3'-nucleotidase / 5'-nucleotidase: RE409_24965; 5'-nucleotidase / UDP-sugar diphosphatase: RE409_15760.
* Xanthosine <=> Xanthine. Xanthosine + Orthophosphate <=> Xanthine + alpha-D-Ribose 1-phosphate (R02297, EC 2.4.2.1). Catalysed by purine-nucleoside phosphorylase: RE409_18300; purine-nucleoside phosphorylase: deoD (RE409_16680).
* L-Asparagine <=> L-Aspartate. L-Asparagine + H2O <=> L-Aspartate + Ammonia (R00485, EC 3.5.1.1). Catalysed by L-asparaginase: RE409_18065, RE409_23170.
* Sulfate <=> Adenylyl sulfate. ATP + Sulfate <=> Diphosphate + Adenylyl sulfate (R00529, EC 2.7.7.4). Catalysed by sulfate adenylyltransferase: sat (RE409_15535).
* L-Asparagine <=> L-Aspartate. ATP + L-Aspartate + L-Glutamine + H2O <=> AMP + Diphosphate + L-Asparagine + L-Glutamate (R00578, EC 6.3.5.4). Catalysed by asparagine synthase (glutamine-hydrolysing): asnB (RE409_06660).
* N-Acetylornithine <=> L-Ornithine. N-Acetylornithine + H2O <=> Acetate + L-Ornithine (R00669, EC 3.5.1.16). Catalysed by acetylornithine deacetylase: RE409_16750, RE409_22325.
* Ethanol <=> Acetaldehyde. Ethanol + NAD+ <=> Acetaldehyde + NADH + H+ (R00754, EC 1.1.1.1). Catalysed by S-(hydroxymethyl)glutathione dehydrogenase / alcohol dehydrogenase: RE409_28010; alcohol dehydrogenase, propanol-preferring: adhP (RE409_02300).
* 5-Phosphoribosylamine <=> 5-Phospho-alpha-D-ribose 1-diphosphate. 5-Phosphoribosylamine + Diphosphate + L-Glutamate <=> L-Glutamine + 5-Phospho-alpha-D-ribose 1-diphosphate + H2O (R01072, EC 2.4.2.14). Catalysed by amidophosphoribosyltransferase: purF (RE409_02025).
* L-Leucine <=> 4-Methyl-2-oxopentanoate. L-Leucine + H2O + NAD+ <=> 4-Methyl-2-oxopentanoate + Ammonia + NADH + H+ (R01088, EC 1.4.1.9). Catalysed by leucine dehydrogenase: bcd.
* L-Leucine <=> 4-Methyl-2-oxopentanoate. L-Leucine + 2-Oxoglutarate <=> 4-Methyl-2-oxopentanoate + L-Glutamate (R01090, EC 2.6.1.42). Catalysed by branched-chain amino acid aminotransferase: RE409_15640.
* Butanoyl-CoA <=> Crotonoyl-CoA. Butanoyl-CoA + FAD <=> FADH2 + Crotonoyl-CoA (R01175, EC 1.3.8.1, 1.3.8.7). Catalysed by butyryl-CoA dehydrogenase: RE409_05675, RE409_26800; acyl-CoA dehydrogenase: RE409_07595, RE409_12505, RE409_13460, RE409_15275, RE409_15355, RE409_29355.
* alpha-D-Glucose <=> beta-D-Glucose (R01602, EC 5.1.3.3). Catalysed by aldose 1-epimerase: RE409_07295.
* beta-D-Glucose <=> beta-D-Glucose 6-phosphate. ATP + beta-D-Glucose <=> ADP + beta-D-Glucose 6-phosphate (R01600, EC 2.7.1.2). Catalysed by glucokinase: RE409_00945, RE409_18890.
* Apo-[acyl-carrier protein] <=> Acyl-carrier protein. CoA + Apo-[acyl-carrier protein] <=> Adenosine 3',5'-bisphosphate + Acyl-carrier protein (R01625, EC 2.7.8.7). Catalysed by holo-[acyl-carrier protein] synthase: acpS (RE409_01480).
* alpha-D-Glucose <=> alpha-D-Glucose 6-phosphate. ATP + alpha-D-Glucose <=> ADP + alpha-D-Glucose 6-phosphate (R01786, EC 2.7.1.2). Catalysed by glucokinase: RE409_00945, RE409_18890.
* N-Acetylornithine <=> N-Acetyl-L-glutamate 5-semialdehyde. N-Acetylornithine + 2-Oxoglutarate <=> N-Acetyl-L-glutamate 5-semialdehyde + L-Glutamate (R02283, EC 2.6.1.11). Catalysed by acetylornithine/N-succinyldiaminopimelate aminotransferase: RE409_06775.
* Bilirubin beta-diglucuronide <=> D-Urobilinogen. Bilirubin beta-diglucuronide + 2 H2O + 3 Reduced acceptor <=> D-Urobilinogen + 2 D-Glucuronate + 3 Acceptor (R04979, EC 3.2.1.31). Catalysed by beta-glucuronidase: uidA (RE409_04465).
* N6-Acetyl-LL-2,6-diaminoheptanedioate <=> LL-2,6-Diaminoheptanedioate. N6-Acetyl-LL-2,6-diaminoheptanedioate + H2O <=> Acetate + LL-2,6-Diaminoheptanedioate (R02733, EC 3.5.1.47). Catalysed by N-acetyldiaminopimelate deacetylase: RE409_07885.
* (R,R)-Butane-2,3-diol <=> (R)-Acetoin. (R,R)-Butane-2,3-diol + NAD+ <=> (R)-Acetoin + NADH + H+ (R02946, EC 1.1.1.4). Catalysed by meso-butanediol dehydrogenase / (S,S)-butanediol dehydrogenase / diacetyl reductase: RE409_13875.
* (S)-3-Hydroxybutanoyl-CoA <=> Crotonoyl-CoA. (S)-3-Hydroxybutanoyl-CoA <=> Crotonoyl-CoA + H2O (R03026, EC 4.2.1.150, 4.2.1.17). Catalysed by enoyl-CoA hydratase: RE409_05515; short-chain-enoyl-CoA hydratase: RE409_05540, RE409_05685, RE409_10610, RE409_11500, RE409_12870.
* (S)-2-Methylbutanoyl-CoA <=> 2-Methylbut-2-enoyl-CoA. (S)-2-Methylbutanoyl-CoA + Acceptor <=> 2-Methylbut-2-enoyl-CoA + Reduced acceptor (R03172, EC 1.3.8.1, 1.3.8.7). Catalysed by butyryl-CoA dehydrogenase: RE409_05675, RE409_26800; acyl-CoA dehydrogenase: RE409_07595, RE409_12505, RE409_13460, RE409_15275, RE409_15355, RE409_29355.
* Links (S)-2-Methylbutanoyl-CoA and CoA. (S)-2-Methylbutanoyl-CoA + Enzyme N6-(dihydrolipoyl)lysine <=> CoA + [Dihydrolipoyllysine-residue (2-methylpropanoyl)transferase] S-(2-methylbutanoyl)dihydrolipoyllysine (R03174, EC 2.3.1.168). Catalysed by 2-oxoisovalerate dehydrogenase E2 component (dihydrolipoyl transacylase): RE409_11895, RE409_18550.
* (S,S)-Butane-2,3-diol <=> (S)-Acetoin. (S,S)-Butane-2,3-diol + NAD+ <=> (S)-Acetoin + NADH + H+ (R03707, EC 1.1.1.76). Catalysed by meso-butanediol dehydrogenase / (S,S)-butanediol dehydrogenase / diacetyl reductase: RE409_13875.
* 5-Phosphoribosylamine <=> 5'-Phosphoribosylglycinamide. ATP + 5-Phosphoribosylamine + Glycine <=> ADP + Orthophosphate + 5'-Phosphoribosylglycinamide (R04144, EC 6.3.4.13). Catalysed by phosphoribosylamine---glycine ligase: purD (RE409_02045).
* 5'-Phosphoribosylglycinamide <=> 5'-Phosphoribosyl-N-formylglycinamide. 10-Formyltetrahydrofolate + 5'-Phosphoribosylglycinamide <=> Tetrahydrofolate + 5'-Phosphoribosyl-N-formylglycinamide (R04325, EC 2.1.2.2). Catalysed by phosphoribosylglycinamide formyltransferase 1: purN (RE409_02035).
* 5'-Phosphoribosyl-N-formylglycinamide <=> 2-(Formamido)-N1-(5'-phosphoribosyl)acetamidine. ATP + 5'-Phosphoribosyl-N-formylglycinamide + L-Glutamine + H2O <=> ADP + Orthophosphate + 2-(Formamido)-N1-(5'-phosphoribosyl)acetamidine + L-Glutamate (R04463, EC 6.3.5.3). Catalysed by phosphoribosylformylglycinamidine synthase subunit PurS: purS (RE409_02010); phosphoribosylformylglycinamidine synthase subunit PurQ / glutaminase: purQ; phosphoribosylformylglycinamidine synthase subunit PurL: purL (RE409_02020).
* 2-(Formamido)-N1-(5'-phosphoribosyl)acetamidine <=> Aminoimidazole ribotide. ATP + 2-(Formamido)-N1-(5'-phosphoribosyl)acetamidine <=> ADP + Orthophosphate + Aminoimidazole ribotide (R04208, EC 6.3.3.1). Catalysed by phosphoribosylformylglycinamidine cyclo-ligase: purM (RE409_02030).
* Aminoimidazole ribotide <=> 5-Carboxyamino-1-(5-phospho-D-ribosyl)imidazole. ATP + Aminoimidazole ribotide + HCO3- <=> ADP + Orthophosphate + 5-Carboxyamino-1-(5-phospho-D-ribosyl)imidazole (R07404, EC 6.3.4.18). Catalysed by 5-(carboxyamino)imidazole ribonucleotide synthase: purK (RE409_01995).
* 5-Carboxyamino-1-(5-phospho-D-ribosyl)imidazole <=> 1-(5-Phospho-D-ribosyl)-5-amino-4-imidazolecarboxylate (R07405, EC 5.4.99.18). Catalysed by 5-(carboxyamino)imidazole ribonucleotide mutase: purE (RE409_01990).
* 1-(5-Phospho-D-ribosyl)-5-amino-4-imidazolecarboxylate <=> 1-(5'-Phosphoribosyl)-5-amino-4-(N-succinocarboxamide)-imidazole. ATP + 1-(5-Phospho-D-ribosyl)-5-amino-4-imidazolecarboxylate + L-Aspartate <=> ADP + Orthophosphate + 1-(5'-Phosphoribosyl)-5-amino-4-(N-succinocarboxamide)-imidazole (R04591, EC 6.3.2.6). Catalysed by phosphoribosylaminoimidazole-succinocarboxamide synthase: RE409_02005.
* 1-(5'-Phosphoribosyl)-5-amino-4-(N-succinocarboxamide)-imidazole <=> 1-(5'-Phosphoribosyl)-5-amino-4-imidazolecarboxamide. 1-(5'-Phosphoribosyl)-5-amino-4-(N-succinocarboxamide)-imidazole <=> Fumarate + 1-(5'-Phosphoribosyl)-5-amino-4-imidazolecarboxamide (R04559, EC 4.3.2.2). Catalysed by adenylosuccinate lyase: purB (RE409_02000).
* 1-(5'-Phosphoribosyl)-5-amino-4-imidazolecarboxamide <=> 1-(5'-Phosphoribosyl)-5-formamido-4-imidazolecarboxamide. 10-Formyltetrahydrofolate + 1-(5'-Phosphoribosyl)-5-amino-4-imidazolecarboxamide <=> Tetrahydrofolate + 1-(5'-Phosphoribosyl)-5-formamido-4-imidazolecarboxamide (R04560, EC 2.1.2.3). Catalysed by phosphoribosylaminoimidazolecarboxamide formyltransferase / IMP cyclohydrolase: purH.
* 5'-Phosphoribosylglycinamide <=> 5'-Phosphoribosyl-N-formylglycinamide. Formate + ATP + 5'-Phosphoribosylglycinamide <=> ADP + Orthophosphate + 5'-Phosphoribosyl-N-formylglycinamide (R06974, EC 6.3.1.21). Catalysed by phosphoribosylglycinamide formyltransferase 2: purT (RE409_24870).
* (2S,3S)-3-Hydroxy-2-methylbutanoyl-CoA <=> 2-Methylbut-2-enoyl-CoA. (2S,3S)-3-Hydroxy-2-methylbutanoyl-CoA <=> 2-Methylbut-2-enoyl-CoA + H2O (R04204, EC 4.2.1.17). Catalysed by enoyl-CoA hydratase: RE409_05515.
* N6-Acetyl-LL-2,6-diaminoheptanedioate <=> N-Acetyl-L-2-amino-6-oxopimelate. N6-Acetyl-LL-2,6-diaminoheptanedioate + 2-Oxoglutarate <=> N-Acetyl-L-2-amino-6-oxopimelate + L-Glutamate (R04467, EC 2.6.1.-). Catalysed by aminotransferase: RE409_07780.
* 2-Octaprenyl-6-methoxy-1,4-benzoquinone <=> 2-Octaprenyl-3-methyl-6-methoxy-1,4-benzoquinone. 2-Octaprenyl-6-methoxy-1,4-benzoquinone + S-Adenosyl-L-methionine <=> 2-Octaprenyl-3-methyl-6-methoxy-1,4-benzoquinone + S-Adenosyl-L-homocysteine (R04990). Catalysed by demethylmenaquinone methyltransferase / 2-methoxy-6-polyprenyl-1,4-benzoquinol methylase: RE409_17945.
* meso-2,3-Butanediol <=> (R)-Acetoin. meso-2,3-Butanediol + NAD+ <=> (R)-Acetoin + NADH + H+ (R10505, EC 1.1.1.-). Catalysed by meso-butanediol dehydrogenase / (S,S)-butanediol dehydrogenase / diacetyl reductase: RE409_13875.
* UDP-glucose <=> D-Glucose 1-phosphate. UTP + D-Glucose 1-phosphate <=> Diphosphate + UDP-glucose (R00289, EC 2.7.7.9). Catalysed by UTP--glucose-1-phosphate uridylyltransferase: galU (RE409_19715), galU (RE409_23720), galU (RE409_29890), galU (RE409_30545).
* Sucrose <=> D-Fructose. Sucrose + H2O <=> D-Fructose + D-Glucose (R00801, EC 3.2.1.20). Catalysed by alpha-glucosidase: RE409_06680.
* (S)-3-Methyl-2-oxopentanoic acid + Enzyme N6-(lipoyl)lysine <=> [Dihydrolipoyllysine-residue (2-methylpropanoyl)transferase] S-(2-methylbutanoyl)dihydrolipoyllysine + CO2 (R04225, EC 1.2.4.4). Catalysed by 2-oxoisovalerate dehydrogenase E1 component subunit alpha: pdhA (RE409_05855), RE409_11885, RE409_18560; 2-oxoisovalerate dehydrogenase E1 component subunit beta: RE409_05860, RE409_11890, RE409_18555.
* Enzyme N6-(dihydrolipoyl)lysine + NAD+ <=> Enzyme N6-(lipoyl)lysine + NADH + H+ (R07618, EC 1.8.1.4). Catalysed by dihydrolipoyl dehydrogenase: lpdA.
* Sinigrin-6-phosphate + H2O <=> Allyl isothiocyanate + Sulfate + D-Glucose 6-phosphate (R13792, EC 3.2.1.86). Catalysed by 6-phospho-beta-glucosidase: RE409_00940, RE409_04880.

Other genes on the map
* RE409_16210: nitric oxide synthase oxygenase [K00491; EC 1.14.14.47]
* plsX (RE409_08580): (GenBank) phosphate acyltransferase PlsX [K03621; EC 2.3.1.274]
* RE409_23090: carbon-nitrogen hydrolase [K12251; EC 3.5.1.53]

Name of this pathway: Biosynthesis of secondary metabolites - Peribacillus sp. R9-11
KEGG pathway peri01110

Modules complete in this genome
* Lysine biosynthesis, DAP aminotransferase pathway, aspartate => lysine (M00527)
* Valine/isoleucine biosynthesis, pyruvate => valine / 2-oxobutanoate => isoleucine (M00019)
* Cysteine biosynthesis, serine => cysteine (M00021)
* Shikimate pathway, phosphoenolpyruvate + erythrose-4P => chorismate (M00022)
* Tryptophan biosynthesis, chorismate => tryptophan (M00023)
* Riboflavin biosynthesis, plants and bacteria, GTP => riboflavin/FMN/FAD (M00125)
* C10-C20 isoprenoid biosynthesis, bacteria (M00364)
* Histidine biosynthesis, PRPP => histidine (M00026)
* Glyoxylate cycle (M00012)
* Menaquinone biosynthesis, chorismate (+ polyprenyl-PP) => menaquinol (M00116)
* Pantothenate biosynthesis, valine/L-aspartate => pantothenate (M00119)
* Threonine biosynthesis, aspartate => homoserine => threonine (M00018)
* C5 isoprenoid biosynthesis, non-mevalonate pathway (M00096)
* Leucine biosynthesis, 2-oxoisovalerate => 2-oxoisocaproate (M00432)
* Siroheme biosynthesis, glutamyl-tRNA => siroheme (M00846)
* dTDP-L-Rha biosynthesis, Glc-1P => dTDP-L-Rha (M00793)
